palmitoleate biosynthesis II (plants and bacteria) in an organism or community that the file does not name
Subsystem of C_symbiosum (DriesClose/Validation-PaRMMoSaHN), a genome-scale metabolic model of an organism or community that the file does not name. It holds 6 reactions and 2 genes.

1. Dodecanoyl-[acyl-carrier-protein] hydrolase, EC 3.1.2.21
   H2O + Dodecanoyl-ACP => H+ + ACP + ddca  (cytosol)
   Genes: NOEMGP_01235 or NOEMGP_14025

2. fatty-acyl-ACP hydrolase, EC 3.1.2.14
   H2O + Decanoyl-ACP => H+ + ACP + Decanoate  (cytosol)

3. fatty-acyl-ACP hydrolase, EC 3.1.2.14
   H2O + Myristoyl-ACP => H+ + ACP + Myristic acid  (cytosol)

4. fatty-acyl-ACP hydrolase, EC 3.1.2.14
   H2O + Octanoyl-ACP => H+ + ACP + octanoate  (cytosol)

5. fatty-acyl-ACP hydrolase, EC 3.1.2.14
   H2O + Octadecanoyl-ACP => H+ + ACP + ocdca  (cytosol)

6. RXN-9548, EC 3.1.2.14
   H2O + Stearoyl-[acyl-carrier protein] => H+ + ACP + ocdca  (cytosol)